Pyruvate metabolism in an organism or community that the file does not name
Subsystem of SRR9205693.asm1 (Gibbons-Lab/2021_microbiome_course_data), a genome-scale metabolic model of an organism or community that the file does not name. It holds 21 reactions and 24 genes.
The model file names no subsystems; reactions are grouped by the subsystem or pathway that their identifiers have in BiGG, VMH, KEGG or MetaCyc, so a group may be only a fragment of its pathway.

1. AADb
   Acetate + ATP <-> Acetyl-adenylate + Diphosphate  (cytosol)
   Genes: k141_26_173

2. AADa
   Acetyl-adenylate + CoA <-> Acetyl-CoA + AMP  (cytosol)
   Genes: k141_26_173

3. Acetaldehyde dehydrogenase (acetylating), EC 1.2.1.10
   Acetaldehyde + CoA + NAD+ <-> Acetyl-CoA + H+ + NADH  (cytosol)
   Genes: k141_26_87 or k141_47_212

4. Phosphotransacetylase, EC 2.3.1.8
   Acetyl-CoA + Phosphate <-> Acetyl phosphate + CoA  (cytosol)
   Genes: k141_22_40 or k141_9_60

5. Acetate kinase, EC 2.7.2.1, 2.7.2.15
   Acetate + ATP <-> Acetyl phosphate + ADP  (cytosol)
   Genes: k141_50_37 or k141_9_61

6. Succinyl-CoA:acetate CoA transferase, EC 2.8.3.18
   Acetate + Succinyl-CoA <-> Acetyl-CoA + Succinate  (cytosol)
   Genes: k141_40_32

7. Acetyl-CoA synthetase, EC 6.2.1.1
   Acetate + ATP + CoA -> Acetyl-CoA + AMP + Diphosphate  (cytosol)
   Genes: k141_26_173

8. Alcohol dehydrogenase (L-lactaldehyde), EC 1.1.1.21, 1.1.1.6, 1.1.1.78
   L-Lactaldehyde + NAD+ <-> H+ + Methylglyoxal + NADH  (cytosol)

9. MLG
   Reduced glutathione + H+ + Methylglyoxal -> S-lactoyl-glutathione  (cytosol)
   Genes: k141_39_57 or k141_43_6

10. SLGH
   H2O + S-lactoyl-glutathione -> Reduced glutathione + 2 H+ + D-Lactate  (cytosol)
   Genes: k141_47_262

11. D-Lactaldehyde NAD+ oxidoreductase (glutathione-formylating)
   Reduced glutathione + D-Lactaldehyde + NAD+ <-> H+ + (R)-S-Lactoylglutathione + NADH  (cytosol)

12. D-lactate dehydrogenase, EC 1.1.1.28
   D-Lactate + NAD+ <-> H+ + NADH + Pyruvate  (cytosol)
   Genes: k141_39_117

13. D3AIBT
   D-3-Amino-isobutanoate + Pyruvate <-> 2-Methyl-3-oxopropanoate + L-Alanine  (cytosol)

14. Pyruvate formate lyase, EC 2.3.1.54
   CoA + Pyruvate -> Acetyl-CoA + Formate  (cytosol)
   Genes: k141_42_17 or k141_42_18 or k141_61_236 or (k141_42_17 and k141_42_18) or (k141_42_18 and k141_61_235) or (k141_61_235 and k141_61_236)

15. Pyruvate flavodoxin oxidoreductase, EC 1.2.7.-, 1.2.7.1
   CoA + Flavodoxin (oxidized) - obsolete + H+ + Pyruvate -> Acetyl-CoA + CO2 + Flavodoxin (reduced) - obsolete  (cytosol)
   Genes: k141_9_28

16. Aldose reductase (acetol)
   Acetol cytosol + H+ + NADPH -> (S)-Propane-1,2-diol + NADP+  (cytosol)
   Genes: k141_39_114 or k141_47_96

17. Sodium transport out via ABC system, EC 3.6.3.15, 3.6.3.7
   ATP [cytosol] + H2O [cytosol] + Sodium [cytosol] -> ADP [cytosol] + H+ [cytosol] + Sodium [extracellular space] + Phosphate [cytosol]
   Genes: k141_47_77 or (k141_40_62 and k141_40_63)

18. Oxaloacetate decarboxylase, EC 1.1.1.38, 1.1.1.40, 4.1.1.3
   H+ + Oxaloacetate -> CO2 + Pyruvate  (cytosol)
   Genes: k141_22_40 or (k141_63_101 and k141_63_39)

19. Oxaloacetate decarboxylase sodium pump
   H+ [cytosol] + 2 Sodium [cytosol] + Oxaloacetate [cytosol] -> CO2 [cytosol] + 2 Sodium [periplasm] + Pyruvate [cytosol]
   Genes: k141_63_101 and k141_63_39

20. Alcohol dehydrogenase  reverse rxn  acetaldehyde   ethanol, EC 1.1.1.1, 1.1.1.71
   Acetaldehyde + H+ + NADH <-> Ethanol + NAD+  (cytosol)
   Genes: k141_47_212

21. Alcohol dehydrogenase (ethanol), EC 1.1.1.1, 1.1.1.71
   Ethanol + NAD+ <-> Acetaldehyde + H+ + NADH  (cytosol)
   Genes: k141_26_87 or k141_47_212

Genes: k141_26_173, k141_26_87, k141_47_212, k141_50_37, k141_9_61, k141_39_114, k141_47_96, k141_39_117, k141_39_57, k141_43_6, k141_47_77, k141_40_62, k141_40_63, k141_22_40, k141_63_101, k141_63_39, k141_42_17, k141_42_18, k141_61_236, k141_61_235, k141_9_28, k141_9_60, k141_47_262, k141_40_32